Pathway: Ascorbate and aldarate metabolism - Sphingomonas sp. NIBR02145
KEGG pathway spnb00053
Organism: Sphingomonas sp. NIBR02145 (Prokaryotes > Bacteria > Alphaproteobacteria > Sphingomonas)
Projected from a reference pathway through KEGG orthologs, so not all of it need apply to this organism.
Class: Metabolism > Carbohydrate metabolism

UDP-GlcA/GalA biosynthesis, UDP-Glc => UDP-GlcA => UDP-GalA (module M00999, complete in this genome)
(1) UDP-glucose => UDP-glucuronate. UDP-glucose + H2O + 2 NAD+ <=> UDP-glucuronate + 2 NADH + 2 H+ (R00286, EC 1.1.1.22). Catalysed by UDPglucose 6-dehydrogenase: O3305_12060, O3305_22845.
(2) UDP-glucuronate <=> UDP-D-galacturonate (R01385, EC 5.1.3.6). Catalysed by UDP-glucuronate 4-epimerase: O3305_12065, O3305_23050.

Further reactions
* beta-D-Glucuronoside => D-Glucuronate. H2O + beta-D-Glucuronoside <=> D-Glucuronate + Alcohol (R01478, EC 3.2.1.31). Catalysed by beta-glucuronidase: O3305_17890.
* L-Gulonate <=> L-Gulono-1,4-lactone. L-Gulono-1,4-lactone + H2O <=> L-Gulonate (R02933, EC 3.1.1.17). Catalysed by gluconolactonase: O3305_21115.
* L-Galactose => L-Galactono-1,4-lactone. L-Galactose + NAD+ <=> L-Galactono-1,4-lactone + NADH + H+ (R07675, EC 1.1.1.122). Catalysed by D-threo-aldose 1-dehydrogenase: O3305_10310, O3305_14510, O3305_20965.
* D-Glucuronolactone <=> D-Glucarate. D-Glucuronolactone + NAD+ + 2 H2O <=> D-Glucarate + NADH + H+ (R02957, EC 1.2.1.3). Catalysed by aldehyde dehydrogenase (NAD+): O3305_11040.
* 5-Dehydro-4-deoxy-D-glucarate <=> 2,5-Dioxopentanoate. 5-Dehydro-4-deoxy-D-glucarate <=> 2,5-Dioxopentanoate + H2O + CO2 (R02279, EC 4.2.1.41). Catalysed by 5-dehydro-4-deoxyglucarate dehydratase: kdgD (O3305_06560).
* 2,5-Dioxopentanoate <=> 2-Oxoglutarate. 2,5-Dioxopentanoate + NADP+ + H2O <=> 2-Oxoglutarate + NADPH + H+ (R00264, EC 1.2.1.26, 1.2.1.3). Catalysed by aldehyde dehydrogenase (NAD+): O3305_11040; 2,5-dioxopentanoate dehydrogenase: O3305_14100.

Compounds on the reference map, across all species
Pyruvate; 2-Oxoglutarate; UDP-glucose; Ascorbate; GDP-mannose; myo-Inositol; UDP-glucuronate; D-Glucuronate; D-Arabinose; D-Xylulose 5-phosphate; L-Arabinose; D-Galacturonate; 2,5-Dioxopentanoate; L-Arabinonate; D-Tagaturonate; UDP-D-galacturonate; 3-Dehydro-L-gulonate; D-Arabinono-1,4-lactone; 5-Dehydro-4-deoxy-D-glucarate; 2-Dehydro-3-deoxy-L-arabinonate; L-Gulonate; D-Glucarate; D-Arabinonate; D-Galactarate; L-Gulono-1,4-lactone; Monodehydroascorbate; L-Ribulose 5-phosphate; L-Arabinono-1,4-lactone; L-Galactono-1,4-lactone; 2-Hydroxy-3-oxopropanoate; Threonate; L-Galactose; GDP-L-galactose; D-Glucuronolactone; beta-D-Glucuronoside; 3-Dehydro-L-threonate; L-xylo-Hexulonolactone; L-Xylulose 5-phosphate; 2-Dehydro-3-deoxy-D-xylonate; 2-Dehydro-3-deoxy-D-glucarate; 1-Phospho-alpha-D-galacturonate; (4R,5S)-4,5,6-Trihydroxy-2,3-dioxohexanoate; D-Glucuronate 1-phosphate; L-Xylonate; L-Lyxonate; Dehydroascorbate; Dehydro-D-arabinono-1,4-lactone; 3-Dehydro-L-gulonate 6-phosphate; L-Gulose; L-Gulose 1-phosphate; GDP-L-gulose; beta-L-Galactose 1-phosphate; L-Galactonate; L-Ascorbate 6-phosphate; D-Galactaro-1,5-lactone; D-Galactaro-1,4-lactone; L-Galactono-1,5-lactone

Modules complete in this genome
* UDP-GlcA/GalA biosynthesis, UDP-Glc => UDP-GlcA => UDP-GalA (M00999)

Related pathways
* Citrate cycle (TCA cycle); Pentose and glucuronate interconversions; Fructose and mannose metabolism; Amino sugar and nucleotide sugar metabolism; Glyoxylate and dicarboxylate metabolism
